One subsystem of SRR9220123.asm1 (Gibbons-Lab/2021_microbiome_course_data), a genome-scale metabolic model of an organism or community that the file does not name: 165 reactions and 186 genes.
The model file names no subsystems; reactions are grouped by the subsystem or pathway that their identifiers have in BiGG, VMH, KEGG or MetaCyc, so a group may be only a fragment of its pathway.

reaction | equation | compartment | EC | gene rule | PMID
P-aminobenzoyl-glutamate hydrolase | 4-aminobenzoyl-glutamate + H2O <-> 4-Aminobenzoate + L-Glutamate | cytosol | - | k141_184_10 and k141_184_9 | -
Dihydropteroate synthase | 4-Aminobenzoate + 6-hydroxymethyl-dihydropterin pyrophosphate -> Dihydropteroate + Diphosphate | cytosol | 2.5.1.15 | k141_110_106 | -
Dihydrofolate synthase | ATP + Dihydropteroate + L-Glutamate -> ADP + 7,8-Dihydrofolate + H+ + Phosphate | cytosol | 6.3.2.12, 6.3.2.17 | k141_195_61 | -
Dihydrofolate reductase | 7,8-Dihydrofolate + H+ + NADPH <-> NADP+ + 5,6,7,8-Tetrahydrofolate | cytosol | 1.5.1.3 | k141_110_106 or k141_167_115 or k141_17_52 or k141_229_28 or k141_22_100 | -
Gamma-glutamylcysteine synthetase | ATP + L-Cysteine + L-Glutamate -> ADP + Gamma-L-Glutamyl-L-cysteine + H+ + Phosphate | cytosol | 6.3.2.2 | k141_241_31 | -
Glutathione synthetase | ATP + Gamma-L-Glutamyl-L-cysteine + Glycine -> ADP + Reduced glutathione + H+ + Phosphate | cytosol | 6.3.2.3 | k141_71_96 | -
Formaldehyde glutathione ligase (spontaneous) | Formaldehyde + Reduced glutathione <-> Hydroxymethylglutathione | cytosol | 4.4.1.22 | none (spontaneous) | -
Formaldehyde dehydrogenase | Hydroxymethylglutathione + NAD+ <-> S-Formylglutathione + H+ + NADH | cytosol | 1.1.1.284 | k141_59_132 | -
S-Formylglutathione hydralase | S-Formylglutathione + H2O -> Formate + Reduced glutathione + H+ | cytosol | 3.1.2.12 | k141_109_56 or k141_59_133 | -
Glutathione oxidoreductase | Oxidized glutathione + H+ + NADPH <-> 2 Reduced glutathione + NADP+ | cytosol | 1.8.1.7 | k141_0_111 or k141_112_19 or k141_95_17 or (k141_112_19 and k141_99_12) | -
Glutamyl-tRNA synthetase | ATP + L-Glutamate + TRNA (Glu) -> AMP + L-Glutamyl-tRNA(Glu) + Diphosphate | cytosol | 6.1.1.17, 6.1.1.24 | k141_130_22 or k141_81_4 | -
Glutamyl-tRNA reductase | L-Glutamyl-tRNA(Glu) + H+ + NADPH -> L-Glutamate 1-semialdehyde + NADP+ + TRNA (Glu) | cytosol | 1.2.1.70 | k141_205_15 | -
Glutamate-1-semialdehyde aminotransferase | L-Glutamate 1-semialdehyde <-> 5-Amino-4-oxopentanoate | cytosol | 5.4.3.8 | k141_167_217 | -
Porphobilinogen synthase | 2 5-Amino-4-oxopentanoate -> 2 H2O + H+ + Porphobilinogen | cytosol | 4.2.1.24 | k141_59_123 | -
Hydroxymethylbilane synthase | H2O + 4 Porphobilinogen -> Hydroxymethylbilane + 4 Ammonium | cytosol | 2.5.1.61, 4.3.1.8 | k141_74_38 | -
Uroporphyrinogen-III synthase | Hydroxymethylbilane -> H2O + Uroporphyrinogen III | cytosol | 4.2.1.75 | k141_47_59 or k141_74_37 | -
Uroporphyrinogen methyltransferase | 2 S-Adenosyl-L-methionine + Uroporphyrinogen III -> 2 S-Adenosyl-L-homocysteine + Dihydrosirohydrochlorin + H+ | cytosol | 2.1.1.107 | k141_47_59 or k141_74_36 | -
Sirohydrochlorin dehydrogenase (NAD) | Dihydrosirohydrochlorin + NAD+ -> H+ + NADH + Sirohydrochlorin | cytosol | 1.3.1.76 | k141_47_59 | -
Sirohydrochlorin ferrochelatase | Fe2+ + Sirohydrochlorin -> 3 H+ + Siroheme | cytosol | 4.99.1.4 | k141_47_59 | -
Uroporphyrinogen decarboxylase (uroporphyrinogen III) | 4 H+ + Uroporphyrinogen III -> 4 CO2 + Coproporphyrinogen III | cytosol | 4.1.1.37 | k141_196_19 | -
Coproporphyrinogen oxidase (O2 required) | Coproporphyrinogen III + 2 H+ + O2 -> 2 CO2 + 2 H2O + Protoporphyrinogen IX | cytosol | 1.3.3.3 | k141_22_90 or k141_71_104 or (k141_0_11 and k141_71_104) | -
Protoporphyrinogen oxidase (aerobic) | 1.5 O2 + Protoporphyrinogen IX -> 3 H2O + Protoporphyrin | cytosol | 1.3.3.4 | k141_205_17 or k141_74_80 | -
Ferrochelatase | Fe2+ + Protoporphyrin -> 2 H+ + Protoheme | cytosol | 4.99.1.1 | k141_21_27 or k141_22_95 or k141_59_23 | -
Heme O synthase | Farnesyl diphosphate + H2O + Protoheme -> Heme O C49H56FeN4O5 + Diphosphate | cytosol | 2.5.1.- | k141_59_69 | -
Protoporphyrinogen oxidase (anaerobic) | 3 Fumarate + Protoporphyrinogen IX -> Protoporphyrin + 3 Succinate | cytosol | 1.3.3.4 | k141_74_80 | -
Oxygen Independent coproporphyrinogen-III oxidase | 2 S-Adenosyl-L-methionine + Coproporphyrinogen III -> 2 CO2 + 2 5'-Deoxyadenosine + 2 L-Methionine + Protoporphyrinogen IX | cytosol | 1.3.98.3, 1.3.99.22 | k141_0_11 or k141_71_104 | -
5'-deoxyadenosine nuclosidase | 5'-Deoxyadenosine + H2O -> 5'-deoxyribose + Adenine | cytosol | - | k141_167_222 | -
O-Phospho-4-hydroxy-L-threonine:2-oxoglutarate aminotransferase | L-Glutamate + 2-Oxo-3-hydroxy-4-phosphobutanoate <-> 2-Oxoglutarate + O-Phospho-4-hydroxy-L-threonine | cytosol | 2.6.1.52 | k141_42_90 | -
2-oxoglutarate decarboxylase | 2-Oxoglutarate + H+ + Thiamine diphosphate -> CO2 + Succinate semialdehyde-thiamin diphosphate anion | cytosol | 4.1.1.71 | k141_195_113 | -
2-succinyl-6-hydroxy-2,4-cyclohexadiene 1-carboxylate synthase | Isochorismate + Succinate semialdehyde-thiamin diphosphate anion -> 2-Succinyl-6-hydroxy-2,4-cyclohexadiene-1-carboxylate + Pyruvate + Thiamine diphosphate | cytosol | - | k141_195_113 | -
O-succinylbenzoate-CoA synthase | 2-Succinyl-6-hydroxy-2,4-cyclohexadiene-1-carboxylate -> H2O + O-Succinylbenzoate | cytosol | 4.2.1.113 | k141_195_116 | -
O-succinylbenzoate-CoA ligase | ATP + CoA + O-Succinylbenzoate -> AMP + Diphosphate + O-Succinylbenzoyl-CoA | cytosol | 6.2.1.26 | k141_167_104 or k141_195_117 | -
1,4-dihydroxy-2-napthoyl-CoA synthase | H+ + O-Succinylbenzoyl-CoA -> 1,4-dihydroxy-2-napthoyl-CoA + H2O | cytosol | - | k141_195_115 | -
1,4-dihydroxy-2-napthoyl-CoA thioesterase | 1,4-dihydroxy-2-napthoyl-CoA + H2O -> CoA + 1,4-Dihydroxy-2-naphthoate + H+ | cytosol | - | k141_182_112 or k141_19_32 | -
1,4-dihydroxy-2-naphthoate octaprenyltransferase | 1,4-Dihydroxy-2-naphthoate + All-trans-Octaprenyl diphosphate -> 2-Demethylmenaquinone 8 + CO2 + H+ + Diphosphate | cytosol | - | k141_207_84 | -
S-adenosylmethione:2-demethylmenaquinone methyltransferase | 2-Demethylmenaquinone 8 + S-Adenosyl-L-methionine -> S-Adenosyl-L-homocysteine + H+ + Menaquinone 8 | cytosol | - | k141_74_65 | -
L-aspartate oxidase | L-Aspartate + Menaquinone 8 -> H+ + Iminoaspartate + Menaquinol 8 | cytosol | - | k141_197_26 | -
Quinolinate synthase | Dihydroxyacetone phosphate + Iminoaspartate -> 2 H2O + Phosphate + Quinolinate | cytosol | 2.5.1.72 | k141_19_25 | -
Nicotinate-nucleotide diphosphorylase (carboxylating) | 2 H+ + 5-Phospho-alpha-D-ribose 1-diphosphate + Quinolinate -> CO2 + Nicotinate D-ribonucleotide + Diphosphate | cytosol | 2.4.2.19 | k141_167_172 | -
1,4-dihydroxy-2-naphthoate octaprenyltransferase | 1,4-Dihydroxy-2-naphthoate + H+ + All-trans-Octaprenyl diphosphate -> 2-Demethylmenaquinol 8 + CO2 + Diphosphate | cytosol | 2.5.1.74 | k141_0_79 or k141_195_65 | -
S-adenosylmethione:2-demthylmenaquinole methyltransferase (menaquinone 8) | 2-Demethylmenaquinol 8 + S-Adenosyl-L-methionine -> S-Adenosyl-L-homocysteine + H+ + Menaquinol 8 | cytosol | 2.1.1.163 | k141_74_65 | -
Naphthoate synthase | O-Succinylbenzoyl-CoA -> CoA + 1,4-Dihydroxy-2-naphthoate | cytosol | 4.1.3.36 | k141_192_24 or k141_195_115 | -
1-deoxy-D-xylulose 5-phosphate synthase | Glyceraldehyde 3-phosphate + H+ + Pyruvate -> CO2 + 1-deoxy-D-xylulose 5-phosphate | cytosol | 2.2.1.7 | k141_59_77 | -
1-deoxy-D-xylulose reductoisomerase | 1-deoxy-D-xylulose 5-phosphate + H+ + NADPH -> 2-C-methyl-D-erythritol 4-phosphate + NADP+ | cytosol | 1.1.1.267 | k141_167_235 | -
2-C-methyl-D-erythritol 4-phosphate cytidylyltransferase | 2-C-methyl-D-erythritol 4-phosphate + CTP + H+ -> 4-(cytidine 5'-diphospho)-2-C-methyl-D-erythritol + Diphosphate | cytosol | 2.7.7.60 | k141_241_85 or k141_241_86 | -
4-(cytidine 5'-diphospho)-2-C-methyl-D-erythritol kinase | 4-(cytidine 5'-diphospho)-2-C-methyl-D-erythritol + ATP -> 2-phospho-4-(cytidine 5'-diphospho)-2-C-methyl-D-erythritol + ADP + H+ | cytosol | 2.7.1.148 | k141_205_13 | -
2-C-methyl-D-erythritol 2,4-cyclodiphosphate synthase | 2-phospho-4-(cytidine 5'-diphospho)-2-C-methyl-D-erythritol -> 2-C-methyl-D-erythritol 2,4-cyclodiphosphate + CMP | cytosol | 4.6.1.12 | k141_241_85 | -
2C-methyl-D-erythritol 2,4 cyclodiphosphate dehydratase | 2-C-methyl-D-erythritol 2,4-cyclodiphosphate + NADH -> 1-hydroxy-2-methyl-2-(E)-butenyl 4-diphosphate + H2O + NAD+ | cytosol | - | k141_200_35 | -
1-hydroxy-2-methyl-2-(E)-butenyl 4-diphosphate reductase (dmpp) | 1-hydroxy-2-methyl-2-(E)-butenyl 4-diphosphate + H+ + NADH -> Dimethylallyl diphosphate + H2O + NAD+ | cytosol | 1.17.1.2 | k141_167_95 or k141_42_94 | -
Dimethylallyltranstransferase | Dimethylallyl diphosphate + Isopentenyl diphosphate -> Geranyl diphosphate + Diphosphate | cytosol | 2.5.1.1 | k141_110_116 or k141_59_76 | -
Geranyltranstransferase | Geranyl diphosphate + Isopentenyl diphosphate -> Farnesyl diphosphate + Diphosphate | cytosol | 2.5.1.10 | k141_110_116 or k141_167_236 or k141_59_76 | -
Octaprenyl pyrophosphate synthase | Farnesyl diphosphate + 5 Isopentenyl diphosphate -> All-trans-Octaprenyl diphosphate + 5 Diphosphate | cytosol | 2.5.1.90 | k141_110_116 | -
Hydroxybenzoate octaprenyltransferase | 4-Hydroxybenzoate + All-trans-Octaprenyl diphosphate -> 3-Octaprenyl-4-hydroxybenzoate + Diphosphate | cytosol | 2.5.1.39 | k141_207_84 | -
Octaprenyl-hydroxybenzoate decarboxylase | 3-Octaprenyl-4-hydroxybenzoate + H+ -> 2-Octaprenylphenol + CO2 | cytosol | 4.1.1.98 | k141_195_65 or k141_74_73 or (k141_195_65 and k141_74_73) | -
2-Octaprenylphenol hydroxylase | 2-Octaprenylphenol + 0.5 O2 -> 2-Octaprenyl-6-hydroxyphenol | cytosol | - | k141_74_67 | -
2-Octaprenylphenol hydroxylase (NADPH) | 2-Octaprenylphenol + H+ + NADPH + O2 -> 2-Octaprenyl-6-hydroxyphenol + H2O + NADP+ | cytosol | - | k141_71_43 | -
Undecaprenyl diphosphate synthase | Farnesyl diphosphate + 8 Isopentenyl diphosphate + H+ -> 8 Diphosphate + Undecaprenyl diphosphate | cytosol | 2.5.1.31 | k141_167_236 or (k141_110_116 and k141_167_236) | -
Isopentenyl-diphosphate D-isomerase | Isopentenyl diphosphate <-> Dimethylallyl diphosphate | cytosol | 5.3.3.2 | k141_71_26 or k141_95_12 | -
1-hydroxy-2-methyl-2-(E)-butenyl 4-diphosphate reductase (ipdp) | 1-hydroxy-2-methyl-2-(E)-butenyl 4-diphosphate + H+ + NADH -> H2O + Isopentenyl diphosphate + NAD+ | cytosol | 1.17.1.2 | k141_167_95 or k141_42_94 | -
Pyridoxine 5'-phosphate synthase | 1-deoxy-D-xylulose 5-phosphate + NAD+ + O-Phospho-4-hydroxy-L-threonine -> CO2 + 2 H2O + H+ + NADH + Pyridoxine 5'-phosphate + Phosphate | cytosol | - | k141_167_119 or (k141_167_119 and k141_197_16) | -
Pyridoxine 5'-phosphate oxidase | O2 + Pyridoxine 5'-phosphate -> Hydrogen peroxide + Pyridoxal 5'-phosphate | cytosol | 1.4.3.5 | k141_99_28 | -
D-alanine transaminase | D-Alanine + Pyridoxal 5'-phosphate -> Pyridoxamine 5'-phosphate + Pyruvate | cytosol | - | k141_197_3 or k141_42_54 or (k141_197_3 and k141_42_54) | -
Pyridoxamine 5'-phosphate oxidase | H2O + O2 + Pyridoxamine 5'-phosphate -> Hydrogen peroxide + Ammonium + Pyridoxal 5'-phosphate | cytosol | 1.4.3.5 | k141_99_28 | -
Alanine transaminase | L-Alanine + Pyridoxal 5'-phosphate -> Pyridoxamine 5'-phosphate + Pyruvate | cytosol | - | k141_197_3 or k141_42_54 or (k141_197_3 and k141_42_54) | -
Pyridoxal 5-phosphate phosphatase | H2O + Pyridoxal 5'-phosphate -> Phosphate + Pyridoxal | cytosol | 3.1.3.74 | k141_130_28 or k141_19_9 or k141_59_51 or k141_74_58 | -
Pyridoxal kinase | ATP + Pyridoxal -> ADP + H+ + Pyridoxal 5'-phosphate | cytosol | 2.7.1.35 | k141_22_108 or k141_99_30 | -
Pyridoxal 5-phosphate synthase | Glyceraldehyde 3-phosphate + L-Glutamine + D-Ribulose 5-phosphate <-> L-Glutamate + 3 H2O + H+ + Phosphate + Pyridoxal 5'-phosphate | cytosol | 4.3.3.6 | - | -
Pyridoxine 5-phosphate phosphatase | H2O + Pyridoxine 5'-phosphate -> Phosphate + Pyridoxine | cytosol | 3.1.3.74 | k141_19_9 | -
Pyridoxine kinase | ATP + Pyridoxine -> ADP + H+ + Pyridoxine 5'-phosphate | cytosol | 2.7.1.35 | k141_22_108 or k141_99_30 | -
Thiazole phosphate synthesis | ATP + L-Cysteine + 1-deoxy-D-xylulose 5-phosphate + L-Tyrosine -> 4-Hydroxy-benzyl alcohol + 4-Methyl-5-(2-phosphoethyl)-thiazole + L-Alanine + AMP + CO2 + H2O + H+ + Diphosphate | cytosol | - | k141_106_35 or k141_182_118 or k141_196_12 or k141_200_20 or k141_59_80 or (k141_106_35 and k141_182_118) or (k141_106_35 and k141_200_20) or (k141_196_14 and k141_59_74) or (k141_196_12 and k141_200_20 and k141_59_74) or (k141_196_11 and k141_196_12 and k141_196_14 and k141_200_20 and k141_59_74) or (k141_196_11 and k141_196_12 and k141_196_14 and k141_59_73 and k141_59_74) or (k141_196_11 and k141_196_12 and k141_196_13 and k141_196_14 and k141_200_20 and k141_59_74) | -
Thiamine-phosphate diphosphorylase | 2-Methyl-4-amino-5-hydroxymethylpyrimidine diphosphate + 4-Methyl-5-(2-phosphoethyl)-thiazole + H+ -> Diphosphate + Thiamin monophosphate | cytosol | 2.5.1.3 | k141_196_15 or k141_210_57 | -
Thiamine-phosphate kinase | ATP + Thiamin monophosphate -> ADP + Thiamine diphosphate | cytosol | 2.7.4.16 | k141_59_74 or k141_59_80 | -
Thiamin pyrophosphatase | H2O + Thiamine diphosphate -> H+ + Phosphate + Thiamin monophosphate | cytosol | 3.6.1.-, 3.6.1.15 | k141_71_103 or k141_75_7 | -
8-amino-7-oxononanoate synthase | L-Alanine + H+ + Pimeloyl-CoA <-> 8-Amino-7-oxononanoate + CO2 + CoA | cytosol | 2.3.1.47 | k141_18_5 or k141_95_24 or (k141_138_42 and k141_18_5) | -
Adenosylmethionine-8-amino-7-oxononanoate transaminase | 8-Amino-7-oxononanoate + S-Adenosyl-L-methionine <-> S-Adenosyl-4-methylthio-2-oxobutanoate + 7,8-Diaminononanoate | cytosol | 2.6.1.62 | k141_18_3 | -
Dethiobiotin synthase | ATP + CO2 + 7,8-Diaminononanoate -> ADP + Dethiobiotin + 3 H+ + Phosphate | cytosol | 6.3.3.3 | k141_17_39 or k141_18_7 | -
Biotin synthase (ala-L producing) | L-Cysteine + Dethiobiotin <-> L-Alanine + Biotin + 2 H+ | cytosol | - | k141_18_4 | -
Biotin synthase | Dethiobiotin + 2 Sulfur <-> Biotin + Hydrogen sulfide | cytosol | 2.8.1.6 | k141_18_4 | -
Biotin synthase | S-Adenosyl-L-methionine + Dethiobiotin + Sulfur -> Biotin + 5'-Deoxyadenosine + H+ + L-Methionine | cytosol | 2.8.1.6 | k141_18_4 | -
DTBTST | 2 S-Adenosyl-L-methionine + Dethiobiotin + Sulfur -> Biotin + 2 5'-Deoxyadenosine + 2 L-Methionine | cytosol | - | k141_18_4 | -
2-succinyl-5-enolpyruvyl-6-hydroxy-3-cyclohexene-1-carboxylate synthase | 2-Oxoglutarate + H+ + Isochorismate -> 2-succinyl-5-enolpyruvyl-6-hydroxy-3-cyclohexene-1-carboxylate + CO2 | cytosol | 2.2.1.9 | k141_195_113 | -
2-succinyl-6-hydroxy-2,4-cyclohexadiene 1-carboxylate synthase | 2-succinyl-5-enolpyruvyl-6-hydroxy-3-cyclohexene-1-carboxylate -> 2-Succinyl-6-hydroxy-2,4-cyclohexadiene-1-carboxylate + Pyruvate | cytosol | 4.2.99.20 | k141_195_113 or k141_195_114 | -
4-Hydroxy-L-threonine synthase | H2O + O-Phospho-4-hydroxy-L-threonine -> 4-Hydroxy-L-threonine + Phosphate | cytosol | 4.2.3.1 | k141_167_70 | -
4-Hydroxy-L-threonine kinase | 4-Hydroxy-L-threonine + ATP -> ADP + H+ + O-Phospho-4-hydroxy-L-threonine | cytosol | 2.7.1 | k141_167_69 | -
4-amino-4-deoxychorismate synthase | Chorismate + L-Glutamine -> 4-amino-4-deoxychorismate + L-Glutamate | cytosol | 2.6.1.85 | k141_157_154 or k141_47_67 or (k141_157_154 and k141_47_67) | -
4-aminobenzoate synthase | 4-amino-4-deoxychorismate -> 4-Aminobenzoate + H+ + Pyruvate | cytosol | 4.1.3.38 | k141_157_154 or k141_207_85 or k141_47_67 or k141_75_44 or k141_75_45 | -
Adenosyl cobinamide kinase | Adenosyl cobinamide + ATP -> Adenosyl cobinamide phosphate + ADP + H+ | cytosol | 2.7.1.156 | k141_75_35 or k141_76_2 | -
4-amino-2-methyl-5-phosphomethylpyrimidine synthetase | 5-amino-1-(5-phospho-D-ribosyl)imidazole + H2O + NAD+ -> 4-Amino-2-methyl-5-phosphomethylpyrimidine + 2 Formate + 3 H+ + NADH | cytosol | - | k141_196_16 | -
Phosphomethylpyrimidine kinase | 4-Amino-2-methyl-5-phosphomethylpyrimidine + ATP -> 2-Methyl-4-amino-5-hydroxymethylpyrimidine diphosphate + ADP | cytosol | 2.7.4.7 | k141_210_57 | -
2-Methyl-4-amino-5-hydroxymethylpyrimidine diphosphatase | 2-Methyl-4-amino-5-hydroxymethylpyrimidine diphosphate + H2O -> 4-Amino-2-methyl-5-phosphomethylpyrimidine + H+ + Phosphate | cytosol | - | k141_59_51 or k141_75_7 | -
Aspartate 1-decarboxylase | L-Aspartate + H+ -> Beta-Alanine + CO2 | cytosol | 4.1.1.11, 4.1.1.15 | k141_126_1 or k141_167_194 | -
Pantothenate synthase | Beta-Alanine + ATP + (R)-Pantoate -> AMP + H+ + (R)-Pantothenate + Diphosphate | cytosol | 6.3.2.1 | k141_167_196 | -
Pantothenate kinase | ATP + (R)-Pantothenate -> D-4'-Phosphopantothenate + ADP + H+ | cytosol | 2.7.1.33 | k141_32_2 | -
Phosphopantothenate-cysteine ligase | D-4'-Phosphopantothenate + CTP + L-Cysteine -> N-((R)-4-Phosphopantothenoyl)-L-cysteine + CMP + H+ + Diphosphate | cytosol | 6.3.2.5 | k141_95_45 | -
Phosphopantothenoylcysteine decarboxylase | N-((R)-4-Phosphopantothenoyl)-L-cysteine + H+ -> CO2 + Pantetheine 4'-phosphate | cytosol | 4.1.1.36 | k141_95_45 | -
Pantetheine-phosphate adenylyltransferase | ATP + H+ + Pantetheine 4'-phosphate -> Dephospho-CoA + Diphosphate | cytosol | 2.7.7.3 | k141_95_40 | -
Dephospho-CoA kinase | ATP + Dephospho-CoA -> ADP + CoA + H+ | cytosol | 2.7.1.24 | k141_167_167 | -
L-aspartate oxidase | L-Aspartate + Ubiquinone-8 -> H+ + Iminoaspartate + Ubiquinol-8 | cytosol | - | k141_197_26 | -
L-aspartate oxidase | L-Aspartate + Fumarate -> H+ + Iminoaspartate + Succinate | cytosol | 1.5.99 | k141_197_26 | -
L-aspartate oxidase | L-Aspartate + O2 -> Hydrogen peroxide + H+ + Iminoaspartate | cytosol | 1.4.3.16 | k141_197_26 | -
6-carboxyhexanoate-CoA ligase | ATP + CoA + Pimelate -> AMP + Pimeloyl-CoA + Diphosphate | cytosol | 6.2.1.14 | - | -
Chorismate pyruvate lyase | Chorismate -> 4-Hydroxybenzoate + Pyruvate | cytosol | 4.1.3.40 | k141_207_85 or k141_75_45 | -
Cob I yrinate a c diamide adenosyltransferase 1 | ATP + Cob-I-yrinate-a-c-diamide + H+ <-> Adenosyl-cobyrinate-a-c-diamide + Inorganic triphosphate | cytosol | - | k141_186_23 | -
Cob I yrinate a c diamide adenosyltransferase 2 | ATP + Cob-I-yrinate-a-c-diamide + H2O -> Adenosyl-cobyrinate-a-c-diamide + Phosphate + Diphosphate | cytosol | - | k141_22_56 | -
3,4-Dihydroxy-2-butanone-4-phosphate synthase | D-Ribulose 5-phosphate -> 3,4-dihydroxy-2-butanone 4-phosphate + Formate | cytosol | 4.1.99.12 | k141_186_13 or k141_27_8 | -
Riboflavin synthase | 4-(1-D-Ribitylamino)-5-aminouracil + 3,4-dihydroxy-2-butanone 4-phosphate -> 6,7-Dimethyl-8-(1-D-ribityl)lumazine + 2 H2O + Phosphate | cytosol | 2.5.1.78, 2.5.1.9 | k141_59_82 or k141_99_3 or (k141_59_82 and k141_99_3) | -
Riboflavin synthase | 2 6,7-Dimethyl-8-(1-D-ribityl)lumazine -> 4-(1-D-Ribitylamino)-5-aminouracil + Riboflavin C17H20N4O6 | cytosol | 2.5.1.9 | k141_59_82 or k141_99_3 or (k141_59_82 and k141_99_3) | -
Flavin reductase | H+ + NADPH + Riboflavin C17H20N4O6 -> NADP+ + Reduced riboflavin | cytosol | 1.5.1.30, 1.5.1.41 | k141_74_74 or (k141_229_88 and k141_229_89) | -
Flavin reductase (NAD) | H+ + NADH + Riboflavin C17H20N4O6 -> NAD+ + Reduced riboflavin | cytosol | 1.5.1.36, 1.5.1.41 | k141_74_74 | -
Riboflavin kinase | ATP + Riboflavin C17H20N4O6 -> ADP + FMN C17H19N4O9P + H+ | cytosol | 2.7.1.26 | k141_167_91 | -
FMN adenylyltransferase | ATP + FMN C17H19N4O9P + H+ -> FAD + Diphosphate | cytosol | 2.7.7.2 | k141_167_91 | -
FMN reductase | FMN C17H19N4O9P + H+ + NADH -> Reduced FMN + NAD+ | cytosol | 1.5.1.-, 1.5.1.36, 1.5.1.39, 1.5.1.41, 1.5.1.42 | k141_0_73 or k141_42_120 or k141_74_74 | -
FMN reductase | FMN C17H19N4O9P + H+ + NADPH -> Reduced FMN + NADP+ | cytosol | 1.5.1.-, 1.5.1.38, 1.5.1.39 | k141_42_120 or k141_74_74 or (k141_229_88 and k141_229_89) | -
2,3-dihydroxybenzoylserine hydrolase | 2,3-dihydroxybenzoylserine + H2O -> 2,3-Dihydroxybenzoate + L-Serine | cytosol | - | - | -
2,3-dihydro-2,3-dihydroxybenzoate dehydrogenase | 2,3-Dihydro-2,3-dihydroxybenzoate + NAD+ <-> 2,3-Dihydroxybenzoate + H+ + NADH | cytosol | 1.3.1.28 | k141_64_15 or k141_75_48 | -
2,3-dihydroxybenzoate adenylate synthase | 2,3-Dihydroxybenzoate + ATP + H+ -> (2,3-Dihydroxybenzoyl)adenylate + Diphosphate | cytosol | 2.7.7.58 | k141_64_13 | -
Enterochelin synthase | 3 (2,3-Dihydroxybenzoyl)adenylate + 3 L-seryl-AMP -> 6 AMP + Enterochelin + 10 H+ | cytosol | - | k141_64_1 | -
(L-seryl)adenylate synthase | ATP + H+ + L-Serine <-> Diphosphate + L-seryl-AMP | cytosol | - | k141_64_5 | -
Dihydromonapterin reductase | Dihydromonapterin + H+ + NADPH -> NADP+ + Tetrahydromonapterin | cytosol | - | k141_17_52 | -
1-Deoxy-D-xylulose kinase | ATP + 1-deoxy-D-xylulose -> ADP + 1-deoxy-D-xylulose 5-phosphate + H+ | cytosol | 2.7.1 | k141_16_4 | -
Erythrose 4-phosphate dehydrogenase | D-Erythrose 4-phosphate + H2O + NAD+ <-> 4-Phospho-D-erythronate + 2 H+ + NADH | cytosol | 1.2.1.72 | k141_182_18 or k141_71_65 | -
Erythronate 4-phosphate (4per) dehydrogenase | 4-Phospho-D-erythronate + NAD+ <-> H+ + NADH + 2-Oxo-3-hydroxy-4-phosphobutanoate | cytosol | 1.1.1.290 | k141_195_56 or k141_71_49 | -
FAD reductase | FAD + H+ + NADH -> FADH2 + NAD+ | cytosol | 1.5.1.36, 1.5.1.37, 1.5.1.45 | k141_74_74 | -
FAD reductase | FAD + H+ + NADPH -> FADH2 + NADP+ | cytosol | 1.5.1.30, 1.5.1.45 | k141_229_88 and k141_229_89 | -
GDP diphosphokinase | ATP + GDP -> AMP + H+ + Guanosine 3',5'-bis(diphosphate) | cytosol | 2.7.6.5 | k141_229_68 or k141_95_56 | -
Guanosine-3',5'-bis(diphosphate) 3'-diphosphatase | H2O + Guanosine 3',5'-bis(diphosphate) -> GDP + Diphosphate | cytosol | 3.1.7.2 | k141_229_71 or k141_95_56 | -
Glutathione hydralase (periplasmic) | Reduced glutathione + H2O -> Cys Gly + L-Glutamate | periplasm | 3.4.19.13 | k141_228_37 | -
GTP cyclohydrolase I | GTP + H2O -> 2-Amino-4-hydroxy-6-(erythro-1,2,3-trihydroxypropyl)dihydropteridine triphosphate + Formate + H+ | cytosol | 3.5.4.16 | k141_109_55 or k141_167_205 | -
Dihydroneopterin triphosphate pyrophosphatase | 2-Amino-4-hydroxy-6-(erythro-1,2,3-trihydroxypropyl)dihydropteridine triphosphate + H2O -> Dihydroneopterin monophosphate + H+ + Diphosphate | cytosol | 3.6.1.67 | k141_157_99 or k141_167_164 or k141_182_38 or k141_229_25 or k141_59_14 or k141_74_54 | -
Dihydroneopterin monophosphate dephosphorylase | Dihydroneopterin monophosphate + H2O -> Dihydroneopterin + Phosphate | cytosol | 3.6.1.- | k141_157_99 or k141_229_25 or k141_59_112 or k141_59_14 or k141_74_54 | -
Dihydroneopterin aldolase reversible | Dihydroneopterin <-> 6-hydroxymethyl dihydropterin + Glycolaldehyde | cytosol | 4.1.2.25 | k141_0_95 or k141_27_19 | -
6-hydroxymethyl-dihydropterin pyrophosphokinase | 6-hydroxymethyl dihydropterin + ATP -> 6-hydroxymethyl-dihydropterin pyrophosphate + AMP + H+ | cytosol | 2.7.6.3 | k141_110_106 or k141_167_205 | -
GTP cyclohydrolase II (25drapp) | GTP + 3 H2O -> 2,5-Diamino-6-(ribosylamino)-4-(3H)-pyrimidinone 5'-phosphate + Formate + 2 H+ + Diphosphate | cytosol | 3.5.4.25 | k141_186_13 or k141_27_8 | -
Diaminohydroxyphosphoribosylaminopryrimidine deaminase (25drapp) | 2,5-Diamino-6-(ribosylamino)-4-(3H)-pyrimidinone 5'-phosphate + H2O + H+ -> 5-Amino-6-(5'-phosphoribosylamino)uracil + Ammonium | cytosol | 3.5.4.26 | k141_59_83 | -
5-amino-6-(5-phosphoribosylamino)uracil reductase | 5-Amino-6-(5'-phosphoribosylamino)uracil + H+ + NADPH -> 5-Amino-6-(5'-phosphoribitylamino)uracil + NADP+ | cytosol | 1.1.1.193 | k141_59_83 | -
Pyrimidine phosphatase | 5-Amino-6-(5'-phosphoribitylamino)uracil + H2O -> 4-(1-D-Ribitylamino)-5-aminouracil + Phosphate | cytosol | 3.1.3.-, 3.1.3.104 | k141_106_17 or k141_207_111 or k141_59_82 or k141_74_45 | -
GTP diphosphokinase | ATP + GTP -> AMP + Guanosine 3'-diphosphate 5'-triphosphate + H+ | cytosol | 2.7.6.5 | k141_229_68 or k141_95_56 | -
Guanosine 3'-diphosphate 5'-triphosphate 3'-diphosphatase | Guanosine 3'-diphosphate 5'-triphosphate + H2O -> GTP + Diphosphate | cytosol | 3.1.7.2 | k141_229_71 or k141_95_56 | -
Guanosine-5'-triphosphate,3'-diphosphate diphosphatase | Guanosine 3'-diphosphate 5'-triphosphate + H2O -> H+ + Phosphate + Guanosine 3',5'-bis(diphosphate) | cytosol | 3.6.1.11, 3.6.1.40 | k141_22_11 or k141_74_15 | -
Hydroxyethylthiazole kinase | 4-Methyl-5-(2-hydroxyethyl)-thiazole + ATP -> 4-Methyl-5-(2-phosphoethyl)-thiazole + ADP + H+ | cytosol | 2.7.1.50 | k141_210_58 or k141_59_73 | -
Hydroxymethylpyrimidine kinase (ATP) | 4-Amino-5-hydroxymethyl-2-methylpyrimidine + ATP -> 4-Amino-2-methyl-5-phosphomethylpyrimidine + ADP + H+ | cytosol | 2.7.1.49 | k141_210_57 or k141_22_108 or k141_81_14 or k141_99_30 | -
Isochorismate synthase | Chorismate <-> Isochorismate | cytosol | 5.4.4.2 | k141_195_112 or k141_64_12 | -
Isochorismatase | H2O + Isochorismate -> 2,3-Dihydro-2,3-dihydroxybenzoate + Pyruvate | cytosol | 3.3.2.1 | k141_64_14 | -
Lipoate-ATP adenylate transferase | ATP + Lipoate + H+ -> Lipoyl-AMP + Diphosphate | cytosol | 2.7.7.63, 6.3.1.20 | k141_167_51 | -
Lipoyl-adenylate protein ligase | Lipoyl-AMP -> AMP + Lipoate (protein bound) | cytosol | - | k141_167_51 | -
L threonine kinase | ATP + L-Threonine -> ADP + H+ + L-Threonine O-3-phosphate | cytosol | 2.7.1.177 | k141_167_53 | -
L threonine phosphate decarboxylase | H+ + L-Threonine O-3-phosphate -> D-1-Aminopropan-2-ol O-phosphate + CO2 | cytosol | 4.1.1.81 | k141_174_10 | -
3-methyl-2-oxobutanoate hydroxymethyltransferase | 3-Methyl-2-oxobutanoate + H2O + 5,10-Methylenetetrahydrofolate -> 2-Dehydropantoate + 5,6,7,8-Tetrahydrofolate | cytosol | 2.1.2.11 | k141_167_197 | -
2-dehydropantoate 2-reductase | 2-Dehydropantoate + H+ + NADPH -> NADP+ + (R)-Pantoate | cytosol | 1.1.1.169 | k141_59_72 or k141_74_11 | -
NAD diphosphatase | H2O + NAD+ -> AMP + 2 H+ + NMN | cytosol | 3.6.1.22, 3.6.1.9 | k141_196_18 or k141_81_12 | -
Nicotinamide-nucleotide adenylyltransferase | ATP + H+ + NMN -> NAD+ + Diphosphate | cytosol | 2.7.7.1, 2.7.7.18 | k141_167_55 or k141_64_59 | -
Nicotinamide-nucleotide amidase | H2O + NMN -> Ammonium + Nicotinate D-ribonucleotide | cytosol | 3.5.1.42 | k141_241_38 | -
NMN nucleosidase | H2O + NMN -> H+ + Nicotinamide + Alpha-D-Ribose 5-phosphate | cytosol | 3.2.2.14 | k141_64_71 | -
Nicotinamidase | H2O + Nicotinamide -> Nicotinate + Ammonium | cytosol | 3.5.1.19 | k141_182_29 or k141_21_19 | -
Nicotinic acid mononucleotide pyrophosphorylase | ATP + H2O + Nicotinate + 5-Phospho-alpha-D-ribose 1-diphosphate -> ADP + Nicotinate D-ribonucleotide + Phosphate + Diphosphate | cytosol | 6.3.4.21 | k141_42_114 | -
NAD kinase | ATP + NAD+ -> ADP + H+ + NADP+ | cytosol | 2.7.1.23 | k141_201_13 | -
NAD synthase (nh3) | ATP + Deamino-NAD+ + Ammonium -> AMP + H+ + NAD+ + Diphosphate | cytosol | 6.3.1.5, 6.3.5.1 | k141_182_57 | -
Nmn hydrolysis | H2O + NMN -> Phosphate + N Ribosylnicotinamide | extracellular space | 3.1.3.-, 3.1.3.5 | k141_229_87 | -
Pyridoxamine kinase | ATP + Pyridoxamine -> ADP + H+ + Pyridoxamine 5'-phosphate | cytosol | 2.7.1.35 | k141_22_108 or k141_99_30 | -
Ribosylnicotinamide kinase | ATP + N Ribosylnicotinamide -> ADP + H+ + NMN | cytosol | 2.7.1.22 | k141_167_55 | -
Thiamine kinase | ATP + Thiamin -> ADP + H+ + Thiamin monophosphate | cytosol | 2.7.1.89 | k141_75_35 | -
Tyrosine lyase | S-Adenosyl-L-methionine + NADPH + L-Tyrosine -> P-Cresol + 5'-Deoxyadenosine + Dehydroglycine + H+ + L-Methionine + NADP+ | cytosol | 4.1.99.19 | k141_196_12 | -
Fe(III) reduction | FADH2 + 2 Iron (Fe3+) -> FAD + 2 Fe2+ + 2 H+ | cytosol | - | k141_74_74 | -
Iron-sulfur cluster repair | [3Fe-4S] damaged iron-sulfur cluster + Fe2+ -> [4Fe-4S] iron-sulfur cluster | cytosol | - | k141_2_58 | -
Iron-sulfur cluster damage (nitrous oxide, spontaneous) | 2 [4Fe-4S] iron-sulfur cluster + 2 H+ + 2 Nitric oxide -> 2 [3Fe-4S] damaged iron-sulfur cluster + 2 Iron (Fe3+) + H2O + Nitrous oxide | cytosol | - | none (spontaneous) | -

Genes: k141_59_51, k141_75_7, k141_184_10, k141_184_9, k141_167_69, k141_167_70, k141_167_222, k141_157_154, k141_207_85, k141_47_67, k141_75_44, k141_75_45, k141_75_35, k141_76_2, k141_197_3, k141_42_54, k141_18_3, k141_74_65, k141_196_16, k141_18_5, k141_95_24, k141_138_42, k141_59_83, k141_126_1, k141_167_194, k141_197_26, k141_18_4, k141_205_13, k141_186_23, k141_22_56, k141_22_90, k141_71_104, k141_0_11, k141_186_13, k141_27_8, k141_17_39, k141_18_7, k141_64_15, k141_75_48, k141_64_13, k141_110_106, k141_167_115, k141_17_52, k141_229_28, k141_22_100, k141_195_61, k141_207_84, k141_0_79, k141_195_65, k141_195_115, k141_182_112, k141_19_32, k141_0_95, k141_27_19, k141_110_116, k141_59_76, k141_167_95, k141_42_94, k141_157_99, k141_229_25, k141_59_112, k141_59_14, k141_74_54, k141_167_164, k141_182_38, k141_167_167, k141_59_72, k141_74_11, k141_167_235, k141_59_77, k141_16_4, k141_182_18, k141_71_65, k141_64_1, k141_74_74, k141_229_88, k141_229_89, k141_59_132, k141_21_27, k141_22_95, k141_59_23, k141_2_58, k141_167_91, k141_0_73, k141_42_120, k141_167_217, k141_229_68, k141_95_56, k141_229_71, k141_241_31, k141_205_15, k141_130_22, k141_81_4, k141_167_236, k141_0_111, k141_112_19, k141_95_17, k141_99_12, k141_228_37, k141_71_96, k141_109_55, k141_167_205, k141_22_11, k141_74_15, k141_59_69, k141_210_58, k141_59_73, k141_74_38, k141_210_57, k141_22_108, k141_81_14, k141_99_30, k141_195_112, k141_64_12, k141_64_14, k141_71_26, k141_95_12, k141_167_51, k141_167_53, k141_200_35, k141_241_85, k141_241_86, k141_167_197, k141_196_18, k141_81_12, k141_201_13, k141_182_57, k141_42_114, k141_167_55, k141_64_59, k141_241_38, k141_64_71, k141_229_87, k141_182_29, k141_21_19, k141_167_172, k141_192_24, k141_42_90, k141_74_73, k141_74_67, k141_71_43, k141_195_113, k141_167_196, k141_99_28, k141_167_119, k141_197_16, k141_19_9, k141_195_56, k141_71_49, k141_106_17, k141_207_111, k141_59_82, k141_74_45, k141_32_2, k141_59_123, k141_95_45, k141_205_17, k141_74_80, k141_95_40, k141_130_28, k141_74_58, k141_19_25, k141_99_3, k141_64_5, k141_109_56, k141_59_133, k141_195_114, k141_47_59, k141_167_104, k141_195_117, k141_195_116, k141_71_103, k141_174_10, k141_106_35, k141_182_118, k141_196_12, k141_200_20, k141_59_80, k141_196_14, k141_59_74, k141_196_11, k141_196_13, k141_196_15, k141_74_36, k141_74_37, k141_196_19

Subsystem: Cofactor and Prosthetic Group Biosynthesis